One subsystem of M1_S149.asm1 (Gibbons-Lab/2023_cdiff_venturelli), a genome-scale metabolic model of an organism or community that the file does not name: 22 reactions and 11 genes.
The model file names no subsystems; reactions are grouped by the subsystem or pathway that their identifiers have in BiGG, VMH, KEGG or MetaCyc, so a group may be only a fragment of its pathway.

1. DATP:uridine 5'-phosphotransferase, EC 2.7.1.48
   DATP + Uridine → DADP + H+ + UMP  (cytosol)
   Genes: M1_S149_k141_35_48

2. DCMP deaminase, EC 3.5.4.12
   DCMP + H2O + H+ → DUMP + Ammonium  (cytosol)
   Genes: M1_S149_k141_52_181 or M1_S149_k141_81_62

3. Thymidylate synthase (FAD dependent), EC 2.1.1.148
   DUMP + H+ + 5,10-Methylenetetrahydrofolate + NADPH → DTMP + NADP+ + 5,6,7,8-Tetrahydrofolate  (cytosol)
   Genes: M1_S149_k141_63_26

4. DGTP:uridine 5'-phosphotransferase, EC 2.7.1.48
   DGTP + Uridine → DGDP + H+ + UMP  (cytosol)
   Genes: M1_S149_k141_35_48

5. Dihydropyrimidinase, EC 3.5.2.2
   5,6-dihydrouracil + H2O → N-Carbamoyl-beta-alanine + H+  (cytosol)
   Genes: M1_S149_k141_134_61 or M1_S149_k141_52_2 or M1_S149_k141_80_1

6. Beta-ureidopropionase, EC 3.5.1.6
   N-Carbamoyl-beta-alanine + H2O + 2 H+ → Beta-Alanine + CO2 + Ammonium  (cytosol)
   Genes: M1_S149_k141_165_52

7. DTTP:uridine 5'-phosphotransferase, EC 2.7.1.48
   DTTP + Uridine → DTDP + H+ + UMP  (cytosol)
   Genes: M1_S149_k141_35_48

8. Pyrimidine-nucleoside phosphorylase (cytosine), EC 2.4.2.2
   Cytosine + Alpha-D-Ribose 1-phosphate ⇌ Cytidine + Phosphate  (cytosol)
   Genes: M1_S149_k141_25_135

9. DATP:cytidine 5'-phosphotransferase, EC 2.7.1.48
   Cytidine + DATP → CMP + DADP + H+  (cytosol)
   Genes: M1_S149_k141_35_48

10. DCTP:cytidine 5'-phosphotransferase, EC 2.7.1.48
   Cytidine + DCTP → CMP + DCDP + H+  (cytosol)
   Genes: M1_S149_k141_35_48

11. DGTP:cytidine 5'-phosphotransferase, EC 2.7.1.48
   Cytidine + DGTP → CMP + DGDP + H+  (cytosol)
   Genes: M1_S149_k141_35_48

12. DTTP:cytidine 5'-phosphotransferase, EC 2.7.1.48
   Cytidine + DTTP → CMP + DTDP + H+  (cytosol)
   Genes: M1_S149_k141_35_48

13. DUTP:cytidine 5'-phosphotransferase, EC 2.7.1.48
   Cytidine + DUTP ⇌ CMP + DUDP + H+  (cytosol)
   Genes: M1_S149_k141_35_48

14. ITP:cytidine 5'-phosphotransferase, EC 2.7.1.48
   Cytidine + ITP → CMP + H+ + IDP  (cytosol)
   Genes: M1_S149_k141_35_48

15. Pyruvate kinase(5), EC 2.7.1.40
   H+ + IDP + Phosphoenolpyruvate → ITP + Pyruvate  (cytosol)
   Genes: M1_S149_k141_75_95

16. Uridine kinase (ITP:Uridine), EC 2.7.1.48
   ITP + Uridine → H+ + IDP + UMP  (cytosol)
   Genes: M1_S149_k141_35_48

17. UTP:cytidine 5'-phosphotransferase, EC 2.7.1.48
   Cytidine + UTP → CMP + H+ + UDP  (cytosol)
   Genes: M1_S149_k141_35_48

18. RNTR3_2
   CTP + Reduced FMN → DCTP + FMN C17H19N4O9P + H2O  (cytosol)
   Genes: M1_S149_k141_169_2

19. DCTP:uridine 5'-phosphotransferase, EC 2.7.1.48
   DCTP + Uridine → DCDP + H+ + UMP  (cytosol)
   Genes: M1_S149_k141_35_48

20. RNTR4_2
   Reduced FMN + UTP → DUTP + FMN C17H19N4O9P + H2O  (cytosol)
   Genes: M1_S149_k141_169_2

21. DUTP:uridine 5'-phosphotransferase, EC 2.7.1.48
   DUTP + Uridine → DUDP + H+ + UMP  (cytosol)
   Genes: M1_S149_k141_35_48

22. UTP:uridine 5'-phosphotransferase, EC 2.7.1.48
   Uridine + UTP → H+ + UDP + UMP  (cytosol)
   Genes: M1_S149_k141_35_48

Genes: M1_S149_k141_165_52, M1_S149_k141_35_48, M1_S149_k141_52_181, M1_S149_k141_81_62, M1_S149_k141_134_61, M1_S149_k141_52_2, M1_S149_k141_80_1, M1_S149_k141_75_95, M1_S149_k141_25_135, M1_S149_k141_169_2, M1_S149_k141_63_26

Subsystem: Pyrimidine metabolism